Fatty acid synthesis in an organism or community that the file does not name
Subsystem of SRR9205994.asm1 (Gibbons-Lab/2021_microbiome_course_data), a genome-scale metabolic model of an organism or community that the file does not name. It holds 4 reactions and 6 genes.
The model file names no subsystems; reactions are grouped by the subsystem or pathway that their identifiers have in BiGG, VMH, KEGG or MetaCyc, so a group may be only a fragment of its pathway.

- Dodecanoyl-ACP (n-C12:0ACP) + 2 H+ + Malonyl-[acyl-carrier protein] + Nicotinamide adenine dinucleotide phosphate - reduced => Acyl carrier protein + CO2 + H2O + Nicotinamide adenine dinucleotide phosphate + Cis-tetradec-7-enoyl-[acyl-carrier protein] (n-C14:1) in the cytosol. Fatty acid biosynthesis (n-C14:1), encoded by k141_94_47 or (k141_107_57 and k141_94_47).
- Acetyl-CoA + 23 H+ + 8 Malonyl CoA + 16 Nicotinamide adenine dinucleotide phosphate - reduced => 8 CO2 + 9 Coenzyme A + 7 H2O + 16 Nicotinamide adenine dinucleotide phosphate + Octadecanoate (n-C18:0) in the cytosol. B-ketoacyl synthetase (octadecanoate) (EC 2.3.1.41), encoded by (k141_107_57 and k141_111_219 and k141_111_82 and k141_37_37 and k141_94_47) or (k141_107_57 and k141_111_219 and k141_111_82 and k141_37_37 and k141_94_47 and k141_98_187).
- Acetyl-CoA + 22 H+ + 8 Malonyl CoA + 15 Nicotinamide adenine dinucleotide phosphate - reduced => 8 CO2 + 9 Coenzyme A + 7 H2O + 15 Nicotinamide adenine dinucleotide phosphate + Octadecenoate (n-C18:1) in the cytosol. B-ketoacyl synthetase (n-C18:1), encoded by (k141_107_57 and k141_111_219 and k141_111_82 and k141_37_37 and k141_94_47) or (k141_107_57 and k141_111_219 and k141_111_82 and k141_37_37 and k141_94_47 and k141_98_187).
- Acetyl-CoA + 19 H+ + 7 Malonyl CoA + 13 Nicotinamide adenine dinucleotide phosphate - reduced => 7 CO2 + 8 Coenzyme A + 6 H2O + Hexadecenoate (n-C16:1) + 13 Nicotinamide adenine dinucleotide phosphate in the cytosol. B-ketoacyl synthetase (n-C16:1), encoded by (k141_107_57 and k141_111_219 and k141_111_82 and k141_37_37 and k141_94_47) or (k141_107_57 and k141_111_219 and k141_111_82 and k141_37_37 and k141_94_47 and k141_98_187).

Genes: k141_94_47, k141_107_57, k141_111_219, k141_111_82, k141_37_37, k141_98_187